Glycerophospholipid metabolism in Escherichia coli str. K-12 substr. MG1655 (part 2 of 2)
Subsystem of eco_can_v3 (matthewmoore1/Limonene-Project), a genome-scale metabolic model of Escherichia coli str. K-12 substr. MG1655. It holds 248 reactions and 26 genes.
The model file names no subsystems; reactions are grouped by the subsystem or pathway that their identifiers have in BiGG, VMH, KEGG or MetaCyc, so a group may be only a fragment of its pathway.

125. 2-acyl-glycerophospho-glycerol acyltransferase (n-C18:1)
   2-Acyl-sn-glycero-3-phosphoglycerol (n-C18:1) + ATP + octadecenoate (n-C18:1) => AMP + Phosphatidylglycerol (dioctadec-11-enoyl, n-C18:1) + Diphosphate  (cytoplasm)
   Genes: aas [b2836]

126. apolipoprotein N-acyltransferase (phosphatidylethanolamine, periplasm)
   applipoprotein + phosphatidylethanolamine (dihexadecanoyl, n-C16:0) => 2-Acyl-sn-glycero-3-phosphoethanolamine (n-C16:0) + lipoprotein  (periplasm)
   Genes: lnt [b0657] and lpp [b1677]

127. aldose reductase (acetol)
   Acetol + H+ + Nicotinamide adenine dinucleotide - reduced => (R)-Propane-1,2-diol + Nicotinamide adenine dinucleotide  (cytoplasm)
   Genes: gldA [b3945]

128. Glycerophosphodiester phosphodiesterase (Glycerophosphocholine), EC 3.1.4.2, 3.1.4.46
   sn-Glycero-3-phosphocholine + H2O => Choline + Glycerol 3-phosphate + H+  (cytoplasm)
   Genes: ugpQ [b3449]

129. Glycerophosphodiester phosphodiesterase (Glycerophosphocholine), EC 3.1.4.2, 3.1.4.46
   sn-Glycero-3-phosphocholine + H2O => Choline + Glycerol 3-phosphate + H+  (periplasm)
   Genes: glpQ [b2239]

130. Glycerophosphodiester phosphodiesterase (Glycerophosphoserine), EC 3.1.4.46
   Glycerophosphoserine + H2O => Glycerol 3-phosphate + H+ + L-Serine  (cytoplasm)
   Genes: ugpQ [b3449]

131. Glycerophosphodiester phosphodiesterase (Glycerophosphoserine), EC 3.1.4.46
   Glycerophosphoserine + H2O => Glycerol 3-phosphate + H+ + L-Serine  (periplasm)
   Genes: glpQ [b2239]

132. Glycerophosphodiester phosphodiesterase (Glycerophosphoinositol), EC 3.1.4.44
   sn-Glycero-3-phospho-1-inositol + H2O => Glycerol 3-phosphate + H+ + myo-Inositol  (cytoplasm)
   Genes: ugpQ [b3449]

133. Glycerophosphodiester phosphodiesterase (Glycerophosphoinositol), EC 3.1.4.44
   sn-Glycero-3-phospho-1-inositol + H2O => Glycerol 3-phosphate + H+ + myo-Inositol  (periplasm)
   Genes: glpQ [b2239]

134. Lysophospholipase L2 (2-acylglycerophosphotidate, n-C12:0), EC 3.1.1.5
   2-dodecanoyl-sn-glycerol 3-phosphate + H2O => Dodecanoate (n-C12:0) + Glycerol 3-phosphate + 2 H+  (cytoplasm)
   Genes: pldB [b3825]

135. Lysophospholipase L2 (2-acylglycerophosphotidate, n-C14:0), EC 3.1.1.5
   2-tetradecanoyl-sn-glycerol 3-phosphate + H2O => Glycerol 3-phosphate + 2 H+ + tetradecanoate (n-C14:0)  (cytoplasm)
   Genes: pldB [b3825]

136. Lysophospholipase L2 (2-acylglycerophosphotidate, n-C14:1), EC 3.1.1.5
   2-tetradec-7-enoyl-sn-glycerol 3-phosphate + H2O => Glycerol 3-phosphate + 2 H+ + tetradecenoate (n-C14:1)  (cytoplasm)
   Genes: pldB [b3825]

137. Lysophospholipase L2 (2-acylglycerophosphotidate, n-C16:0), EC 3.1.1.5
   2-hexadecanoyl-sn-glycerol 3-phosphate + H2O => Glycerol 3-phosphate + 2 H+ + Hexadecanoate (n-C16:0)  (cytoplasm)
   Genes: pldB [b3825]

138. Lysophospholipase L2 (2-acylglycerophosphotidate, n-C16:1)
   2-hexadec-9-enoyl-sn-glycerol 3-phosphate + H2O => Glycerol 3-phosphate + 2 H+ + Hexadecenoate (n-C16:1)  (cytoplasm)
   Genes: pldB [b3825]

139. Lysophospholipase L2 (2-acylglycerophosphotidate, n-C18:0), EC 3.1.1.5
   2-octadecanoyl-sn-glycerol 3-phosphate + H2O => Glycerol 3-phosphate + 2 H+ + octadecanoate (n-C18:0)  (cytoplasm)
   Genes: pldB [b3825]

140. Lysophospholipase L2 (2-acylglycerophosphotidate, n-C18:1)
   2-octadec-11-enoyl-sn-glycerol 3-phosphate + H2O => Glycerol 3-phosphate + 2 H+ + octadecenoate (n-C18:1)  (cytoplasm)
   Genes: pldB [b3825]

141. Lysophospholipase L2 (2-acylglycerophosphoethanolamine, n-C12:0)
   2-Acyl-sn-glycero-3-phosphoethanolamine (n-C12:0) + H2O => Dodecanoate (n-C12:0) + sn-Glycero-3-phosphoethanolamine + H+  (cytoplasm)
   Genes: pldB [b3825]

142. Lysophospholipase L2 (2-acylglycerophosphoethanolamine, n-C14:0)
   2-Acyl-sn-glycero-3-phosphoethanolamine (n-C14:0) + H2O => sn-Glycero-3-phosphoethanolamine + H+ + tetradecanoate (n-C14:0)  (cytoplasm)
   Genes: pldB [b3825]

143. Lysophospholipase L2 (2-acylglycerophosphoethanolamine, n-C14:1)
   2-Acyl-sn-glycero-3-phosphoethanolamine (n-C14:1) + H2O => sn-Glycero-3-phosphoethanolamine + H+ + tetradecenoate (n-C14:1)  (cytoplasm)
   Genes: pldB [b3825]

144. Lysophospholipase L2 (2-acylglycerophosphoethanolamine, n-C16:0), EC 3.1.1.5
   2-Acyl-sn-glycero-3-phosphoethanolamine (n-C16:0) + H2O => sn-Glycero-3-phosphoethanolamine + H+ + Hexadecanoate (n-C16:0)  (cytoplasm)
   Genes: pldB [b3825]

145. Lysophospholipase L2 (2-acylglycerophosphoethanolamine, n-C16:1)
   2-Acyl-sn-glycero-3-phosphoethanolamine (n-C16:1) + H2O => sn-Glycero-3-phosphoethanolamine + H+ + Hexadecenoate (n-C16:1)  (cytoplasm)
   Genes: pldB [b3825]

146. Lysophospholipase L2 (2-acylglycerophosphoethanolamine, n-C18:0), EC 3.1.1.5
   2-Acyl-sn-glycero-3-phosphoethanolamine (n-C18:0) + H2O => sn-Glycero-3-phosphoethanolamine + H+ + octadecanoate (n-C18:0)  (cytoplasm)
   Genes: pldB [b3825]

147. Lysophospholipase L2 (2-acylglycerophosphoethanolamine, n-C18:1)
   2-Acyl-sn-glycero-3-phosphoethanolamine (n-C18:1) + H2O => sn-Glycero-3-phosphoethanolamine + H+ + octadecenoate (n-C18:1)  (cytoplasm)
   Genes: pldB [b3825]

148. Lysophospholipase L2 (2-acylglycerophosphoglycerol, n-C12:0)
   2-Acyl-sn-glycero-3-phosphoglycerol (n-C12:0) + H2O => Dodecanoate (n-C12:0) + Glycerophosphoglycerol + H+  (cytoplasm)
   Genes: pldB [b3825]

149. Lysophospholipase L2 (2-acylglycerophosphoglycerol, n-C14:0)
   2-Acyl-sn-glycero-3-phosphoglycerol (n-C14:0) + H2O => Glycerophosphoglycerol + H+ + tetradecanoate (n-C14:0)  (cytoplasm)
   Genes: pldB [b3825]

150. Lysophospholipase L2 (2-acylglycerophosphoglycerol, n-C14:1)
   2-Acyl-sn-glycero-3-phosphoglycerol (n-C14:1) + H2O => Glycerophosphoglycerol + H+ + tetradecenoate (n-C14:1)  (cytoplasm)
   Genes: pldB [b3825]

151. Lysophospholipase L2 (2-acylglycerophosphoglycerol, n-C16:0)
   2-Acyl-sn-glycero-3-phosphoglycerol (n-C16:0) + H2O => Glycerophosphoglycerol + H+ + Hexadecanoate (n-C16:0)  (cytoplasm)
   Genes: pldB [b3825]

152. Lysophospholipase L2 (2-acylglycerophosphoglycerol, n-C16:1)
   2-Acyl-sn-glycero-3-phosphoglycerol (n-C16:1) + H2O => Glycerophosphoglycerol + H+ + Hexadecenoate (n-C16:1)  (cytoplasm)
   Genes: pldB [b3825]

153. Lysophospholipase L2 (2-acylglycerophosphoglycerol, n-C18:0)
   2-Acyl-sn-glycero-3-phosphoglycerol (n-C18:0) + H2O => Glycerophosphoglycerol + H+ + octadecanoate (n-C18:0)  (cytoplasm)
   Genes: pldB [b3825]

154. Lysophospholipase L2 (2-acylglycerophosphoglycerol, n-C18:1)
   2-Acyl-sn-glycero-3-phosphoglycerol (n-C18:1) + H2O => Glycerophosphoglycerol + H+ + octadecenoate (n-C18:1)  (cytoplasm)
   Genes: pldB [b3825]

155. phosphatidylglycerol phosphate phosphatase (periplasm, n-C14:0), EC 3.1.3.27
   H2O + Phosphatidylglycerophosphate (didodecanoyl, n-C12:0) => Phosphatidylglycerol (didodecanoyl, n-C12:0) + Phosphate  (periplasm)
   Genes: pgpA [b0418] or pgpB [b1278]

156. cardiolipin synthase (periplasmic, n-C12:0)
   2 Phosphatidylglycerol (didodecanoyl, n-C12:0) <=> cardiolipin (tetradodecanoyl, n-C12:0) + Glycerol  (periplasm)
   Genes: clsB [b0789] or clsA [b1249]

157. cardiolipin hydrolase (periplasm, n-C12:0)
   cardiolipin (tetradodecanoyl, n-C12:0) + H2O => H+ + 1,2-didodecanoyl-sn-glycerol 3-phosphate + Phosphatidylglycerol (didodecanoyl, n-C12:0)  (periplasm)

158. Phosphatidate phosphatase (periplasmic, n-C12:0)
   H2O + 1,2-didodecanoyl-sn-glycerol 3-phosphate => 1,2-Diacyl-sn-glycerol (didodecanoyl, n-C12:0) + Phosphate  (periplasm)
   Genes: pgpB [b1278]

159. Phospholipase A1 (phosphatidate, n-C12:0) (periplasm), EC 3.1.1.32
   H2O + 1,2-didodecanoyl-sn-glycerol 3-phosphate => 2-dodecanoyl-sn-glycerol 3-phosphate + Dodecanoate (n-C12:0)  (periplasm)
   Genes: pldA [b3821]

160. Phospholipase A2 (phosphatidate, n-C12:0) (periplasm), EC 3.1.1.4
   H2O + 1,2-didodecanoyl-sn-glycerol 3-phosphate => 1-dodecanoyl-sn-glycerol 3-phosphate + Dodecanoate (n-C12:0) + H+  (periplasm)
   Genes: pldA [b3821]

161. Lysophospholipase L1 (2-acylglycerophosphotidate, n-C12:0) (periplasm), EC 3.1.1.5
   1-dodecanoyl-sn-glycerol 3-phosphate + H2O => Dodecanoate (n-C12:0) + Glycerol 3-phosphate + H+  (periplasm)
   Genes: tesA [b0494]

162. Phospholipase A1 (phosphatidylglycerol, n-C12:0) (periplasm)
   H2O + Phosphatidylglycerol (didodecanoyl, n-C12:0) => 2-Acyl-sn-glycero-3-phosphoglycerol (n-C12:0) + Dodecanoate (n-C12:0) + H+  (periplasm)
   Genes: pldA [b3821]

163. Phospholipase A2 (phosphatidylglycerol, n-C12:0) (periplasm)
   H2O + Phosphatidylglycerol (didodecanoyl, n-C12:0) => 1-Acyl-sn-glycero-3-phosphoglycerol (n-C12:0) + Dodecanoate (n-C12:0) + H+  (periplasm)
   Genes: pldA [b3821]

164. Lysophospholipase L1 (2-acylglycerophosphoglycerol, n-C12:0) (periplasm)
   1-Acyl-sn-glycero-3-phosphoglycerol (n-C12:0) + H2O => Dodecanoate (n-C12:0) + Glycerophosphoglycerol + H+  (periplasm)
   Genes: tesA [b0494]

165. Glycerophosphodiester phosphodiesterase (Glycerophosphoglycerol), EC 3.1.4.46
   Glycerophosphoglycerol + H2O => Glycerol 3-phosphate + Glycerol + H+  (periplasm)
   Genes: glpQ [b2239]

166. cardiolipin synthase (periplasmic, n-C14:0)
   2 Phosphatidylglycerol (ditetradecanoyl, n-C14:0) <=> cardiolipin (tetratetradecanoyl, n-C14:0) + Glycerol  (periplasm)
   Genes: clsA [b1249] or clsB [b0789]

167. cardiolipin hydrolase (periplasm, n-C14:0)
   cardiolipin (tetratetradecanoyl, n-C14:0) + H2O => H+ + 1,2-ditetradecanoyl-sn-glycerol 3-phosphate + Phosphatidylglycerol (ditetradecanoyl, n-C14:0)  (periplasm)

168. Phosphatidate phosphatase (periplasmic, n-C14:0)
   H2O + 1,2-ditetradecanoyl-sn-glycerol 3-phosphate => 1,2-Diacyl-sn-glycerol (ditetradecanoyl, n-C14:0) + Phosphate  (periplasm)
   Genes: pgpB [b1278]

169. Phospholipase A1 (phosphatidate, n-C14:0) (periplasm), EC 3.1.1.32
   H2O + 1,2-ditetradecanoyl-sn-glycerol 3-phosphate => 2-tetradecanoyl-sn-glycerol 3-phosphate + tetradecanoate (n-C14:0)  (periplasm)
   Genes: pldA [b3821]

170. Phospholipase A2 (phosphatidate, n-C14:0) (periplasm), EC 3.1.1.4
   H2O + 1,2-ditetradecanoyl-sn-glycerol 3-phosphate => 1-tetradecanoyl-sn-glycerol 3-phosphate + H+ + tetradecanoate (n-C14:0)  (periplasm)
   Genes: pldA [b3821]

171. Lysophospholipase L1 (2-acylglycerophosphotidate, n-C14:0) (periplasm), EC 3.1.1.5
   1-tetradecanoyl-sn-glycerol 3-phosphate + H2O => Glycerol 3-phosphate + H+ + tetradecanoate (n-C14:0)  (periplasm)
   Genes: tesA [b0494]

172. Phospholipase A1 (phosphatidylglycerol, n-C14:0) (periplasm)
   H2O + Phosphatidylglycerol (ditetradecanoyl, n-C14:0) => 2-Acyl-sn-glycero-3-phosphoglycerol (n-C14:0) + H+ + tetradecanoate (n-C14:0)  (periplasm)
   Genes: pldA [b3821]

173. Phospholipase A2 (phosphatidylglycerol, n-C14:0) (periplasm)
   H2O + Phosphatidylglycerol (ditetradecanoyl, n-C14:0) => 1-Acyl-sn-glycero-3-phosphoglycerol (n-C14:0) + H+ + tetradecanoate (n-C14:0)  (periplasm)
   Genes: pldA [b3821]

174. Lysophospholipase L1 (2-acylglycerophosphoglycerol, n-C14:0) (periplasm)
   1-Acyl-sn-glycero-3-phosphoglycerol (n-C14:0) + H2O => Glycerophosphoglycerol + H+ + tetradecanoate (n-C14:0)  (periplasm)
   Genes: tesA [b0494]

175. cardiolipin synthase (periplasmic, n-C14:1)
   2 Phosphatidylglycerol (ditetradec-7-enoyl, n-C14:1) <=> cardiolipin (tetratetradec-7-enoyl, n-C14:1) + Glycerol  (periplasm)
   Genes: clsB [b0789] or clsA [b1249]

176. cardiolipin hydrolase (periplasm, n-C14:1)
   cardiolipin (tetratetradec-7-enoyl, n-C14:1) + H2O => H+ + 1,2-ditetradec-7-enoyl-sn-glycerol 3-phosphate + Phosphatidylglycerol (ditetradec-7-enoyl, n-C14:1)  (periplasm)

177. Phosphatidate phosphatase (periplasmic, n-C14:1)
   H2O + 1,2-ditetradec-7-enoyl-sn-glycerol 3-phosphate => 1,2-Diacyl-sn-glycerol (ditetradec-7-enoyl, n-C14:1) + Phosphate  (periplasm)
   Genes: pgpB [b1278]

178. Phospholipase A1 (phosphatidate, n-C14:1) (periplasm), EC 3.1.1.32
   H2O + 1,2-ditetradec-7-enoyl-sn-glycerol 3-phosphate => 2-tetradec-7-enoyl-sn-glycerol 3-phosphate + tetradecenoate (n-C14:1)  (periplasm)
   Genes: pldA [b3821]

179. Phospholipase A2 (phosphatidate, n-C14:1) (periplasm), EC 3.1.1.4
   H2O + 1,2-ditetradec-7-enoyl-sn-glycerol 3-phosphate => 1-tetradec-7-enoyl-sn-glycerol 3-phosphate + H+ + tetradecenoate (n-C14:1)  (periplasm)
   Genes: pldA [b3821]

180. Lysophospholipase L1 (2-acylglycerophosphotidate, n-C14:1) (periplasm), EC 3.1.1.5
   1-tetradec-7-enoyl-sn-glycerol 3-phosphate + H2O => Glycerol 3-phosphate + H+ + tetradecenoate (n-C14:1)  (periplasm)
   Genes: tesA [b0494]

181. Phospholipase A1 (phosphatidylglycerol, n-C14:1) (periplasm)
   H2O + Phosphatidylglycerol (ditetradec-7-enoyl, n-C14:1) => 2-Acyl-sn-glycero-3-phosphoglycerol (n-C14:1) + H+ + tetradecenoate (n-C14:1)  (periplasm)
   Genes: pldA [b3821]

182. Phospholipase A2 (phosphatidylglycerol, n-C14:1) (periplasm)
   H2O + Phosphatidylglycerol (ditetradec-7-enoyl, n-C14:1) => 1-Acyl-sn-glycero-3-phosphoglycerol (n-C14:1) + H+ + tetradecenoate (n-C14:1)  (periplasm)
   Genes: pldA [b3821]

183. Lysophospholipase L1 (2-acylglycerophosphoglycerol, n-C14:1) (periplasm)
   1-Acyl-sn-glycero-3-phosphoglycerol (n-C14:1) + H2O => Glycerophosphoglycerol + H+ + tetradecenoate (n-C14:1)  (periplasm)
   Genes: tesA [b0494]

184. cardiolipin synthase (periplasmic, n-C16:0)
   2 Phosphatidylglycerol (dihexadecanoyl, n-C16:0) <=> cardiolipin (tetrahexadecanoyl, n-C16:0) + Glycerol  (periplasm)
   Genes: clsB [b0789] or clsA [b1249]

185. cardiolipin hydrolase (periplasm, n-C16:0)
   cardiolipin (tetrahexadecanoyl, n-C16:0) + H2O => H+ + 1,2-dihexadecanoyl-sn-glycerol 3-phosphate + Phosphatidylglycerol (dihexadecanoyl, n-C16:0)  (periplasm)

186. Phosphatidate phosphatase (periplasmic, n-C16:0), EC 3.1.3.4
   H2O + 1,2-dihexadecanoyl-sn-glycerol 3-phosphate => 1,2-Diacyl-sn-glycerol (dihexadecanoyl, n-C16:0) + Phosphate  (periplasm)
   Genes: pgpB [b1278]

187. Phospholipase A1 (phosphatidate, n-C16:0) (periplasm), EC 3.1.1.32
   H2O + 1,2-dihexadecanoyl-sn-glycerol 3-phosphate => 2-hexadecanoyl-sn-glycerol 3-phosphate + Hexadecanoate (n-C16:0)  (periplasm)
   Genes: pldA [b3821]

188. Phospholipase A2 (phosphatidate, n-C16:0) (periplasm), EC 3.1.1.4
   H2O + 1,2-dihexadecanoyl-sn-glycerol 3-phosphate => 1-hexadecanoyl-sn-glycerol 3-phosphate + H+ + Hexadecanoate (n-C16:0)  (periplasm)
   Genes: pldA [b3821]

189. Lysophospholipase L1 (2-acylglycerophosphotidate, n-C16:0) (periplasm), EC 3.1.1.5
   1-hexadecanoyl-sn-glycerol 3-phosphate + H2O => Glycerol 3-phosphate + H+ + Hexadecanoate (n-C16:0)  (periplasm)
   Genes: tesA [b0494]

190. apolipoprotein N-acyltransferase (phosphatidylglycerol, periplasm)
   applipoprotein + Phosphatidylglycerol (dihexadecanoyl, n-C16:0) => 2-Acyl-sn-glycero-3-phosphoglycerol (n-C16:0) + lipoprotein  (periplasm)
   Genes: lnt [b0657] and lpp [b1677]

191. Phospholipase A1 (phosphatidylglycerol, n-C16:0) (periplasm)
   H2O + Phosphatidylglycerol (dihexadecanoyl, n-C16:0) => 2-Acyl-sn-glycero-3-phosphoglycerol (n-C16:0) + H+ + Hexadecanoate (n-C16:0)  (periplasm)
   Genes: pldA [b3821]

192. Phospholipase A2 (phosphatidylglycerol, n-C16:0) (periplasm)
   H2O + Phosphatidylglycerol (dihexadecanoyl, n-C16:0) => 1-Acyl-sn-glycero-3-phosphoglycerol (n-C16:0) + H+ + Hexadecanoate (n-C16:0)  (periplasm)
   Genes: pldA [b3821]

193. Lysophospholipase L1 (2-acylglycerophosphoglycerol, n-C16:0) (periplasm)
   1-Acyl-sn-glycero-3-phosphoglycerol (n-C16:0) + H2O => Glycerophosphoglycerol + H+ + Hexadecanoate (n-C16:0)  (periplasm)
   Genes: tesA [b0494]

194. cardiolipin synthase (periplasmic, n-C16:1)
   2 Phosphatidylglycerol (dihexadec-9-enoyl, n-C16:1) <=> cardiolipin (tetrahexadec-9-enoyl, n-C16:1) + Glycerol  (periplasm)
   Genes: clsA [b1249] or clsB [b0789]

195. cardiolipin hydrolase (periplasm, n-C16:1)
   cardiolipin (tetrahexadec-9-enoyl, n-C16:1) + H2O => H+ + 1,2-dihexadec-9-enoyl-sn-glycerol 3-phosphate + Phosphatidylglycerol (dihexadec-9-enoyl, n-C16:1)  (periplasm)

196. Phosphatidate phosphatase (periplasmic, n-C16:1)
   H2O + 1,2-dihexadec-9-enoyl-sn-glycerol 3-phosphate => 1,2-Diacyl-sn-glycerol (dihexadec-9-enoyl, n-C16:1) + Phosphate  (periplasm)
   Genes: pgpB [b1278]

197. Phospholipase A1 (phosphatidate, n-C16:1) (periplasm)
   H2O + 1,2-dihexadec-9-enoyl-sn-glycerol 3-phosphate => 2-hexadec-9-enoyl-sn-glycerol 3-phosphate + Hexadecenoate (n-C16:1)  (periplasm)
   Genes: pldA [b3821]

198. Phospholipase A2 (phosphatidate, n-C16:1) (periplasm)
   H2O + 1,2-dihexadec-9-enoyl-sn-glycerol 3-phosphate => 1-hexadec-9-enoyl-sn-glycerol 3-phosphate + H+ + Hexadecenoate (n-C16:1)  (periplasm)
   Genes: pldA [b3821]

199. Lysophospholipase L1 (2-acylglycerophosphotidate, n-C16:1) (periplasm)
   1-hexadec-9-enoyl-sn-glycerol 3-phosphate + H2O => Glycerol 3-phosphate + H+ + Hexadecenoate (n-C16:1)  (periplasm)
   Genes: tesA [b0494]

200. Phospholipase A1 (phosphatidylglycerol, n-C16:1) (periplasm)
   H2O + Phosphatidylglycerol (dihexadec-9-enoyl, n-C16:1) => 2-Acyl-sn-glycero-3-phosphoglycerol (n-C16:1) + H+ + Hexadecenoate (n-C16:1)  (periplasm)
   Genes: pldA [b3821]

201. Phospholipase A2 (phosphatidylglycerol, n-C16:1) (periplasm)
   H2O + Phosphatidylglycerol (dihexadec-9-enoyl, n-C16:1) => 1-Acyl-sn-glycero-3-phosphoglycerol (n-C16:1) + H+ + Hexadecenoate (n-C16:1)  (periplasm)
   Genes: pldA [b3821]

202. Lysophospholipase L1 (2-acylglycerophosphoglycerol, n-C16:1) (periplasm)
   1-Acyl-sn-glycero-3-phosphoglycerol (n-C16:1) + H2O => Glycerophosphoglycerol + H+ + Hexadecenoate (n-C16:1)  (periplasm)
   Genes: tesA [b0494]

203. cardiolipin synthase (periplasmic, n-C18:0)
   2 Phosphatidylglycerol (dioctadecanoyl, n-C18:0) <=> cardiolipin (tetraoctadecanoyl, n-C18:0) + Glycerol  (periplasm)
   Genes: clsB [b0789] or clsA [b1249]

204. cardiolipin hydrolase (periplasm, n-C18:0)
   cardiolipin (tetraoctadecanoyl, n-C18:0) + H2O => H+ + 1,2-dioctadecanoyl-sn-glycerol 3-phosphate + Phosphatidylglycerol (dioctadecanoyl, n-C18:0)  (periplasm)

205. Phosphatidate phosphatase (periplasmic, n-C18:0)
   H2O + 1,2-dioctadecanoyl-sn-glycerol 3-phosphate => 1,2-Diacyl-sn-glycerol (dioctadecanoyl, n-C18:0) + Phosphate  (periplasm)
   Genes: pgpB [b1278]

206. Phospholipase A1 (phosphatidate, n-C18:0) (periplasm), EC 3.1.1.32
   H2O + 1,2-dioctadecanoyl-sn-glycerol 3-phosphate => 2-octadecanoyl-sn-glycerol 3-phosphate + octadecanoate (n-C18:0)  (periplasm)
   Genes: pldA [b3821]

207. Phospholipase A2 (phosphatidate, n-C18:0) (periplasm), EC 3.1.1.4
   H2O + 1,2-dioctadecanoyl-sn-glycerol 3-phosphate => 1-octadecanoyl-sn-glycerol 3-phosphate + H+ + octadecanoate (n-C18:0)  (periplasm)
   Genes: pldA [b3821]

208. Lysophospholipase L1 (2-acylglycerophosphotidate, n-C18:0) (periplasm), EC 3.1.1.5
   1-octadecanoyl-sn-glycerol 3-phosphate + H2O => Glycerol 3-phosphate + H+ + octadecanoate (n-C18:0)  (periplasm)
   Genes: tesA [b0494]

209. Phospholipase A1 (phosphatidylglycerol, n-C18:0) (periplasm)
   H2O + Phosphatidylglycerol (dioctadecanoyl, n-C18:0) => 2-Acyl-sn-glycero-3-phosphoglycerol (n-C18:0) + H+ + octadecanoate (n-C18:0)  (periplasm)
   Genes: pldA [b3821]

210. Phospholipase A2 (phosphatidylglycerol, n-C18:0) (periplasm)
   H2O + Phosphatidylglycerol (dioctadecanoyl, n-C18:0) => 1-Acyl-sn-glycero-3-phosphoglycerol (n-C18:0) + H+ + octadecanoate (n-C18:0)  (periplasm)
   Genes: pldA [b3821]

211. Lysophospholipase L1 (2-acylglycerophosphoglycerol, n-C18:0) (periplasm)
   1-Acyl-sn-glycero-3-phosphoglycerol (n-C18:0) + H2O => Glycerophosphoglycerol + H+ + octadecanoate (n-C18:0)  (periplasm)
   Genes: tesA [b0494]

212. cardiolipin synthase (periplasmic, n-C18:1)
   2 Phosphatidylglycerol (dioctadec-11-enoyl, n-C18:1) <=> cardiolipin (tetraoctadec-11-enoyl, n-C18:1) + Glycerol  (periplasm)
   Genes: clsB [b0789] or clsA [b1249]

213. cardiolipin hydrolase (periplasm, n-C18:1)
   cardiolipin (tetraoctadec-11-enoyl, n-C18:1) + H2O => H+ + 1,2-dioctadec-11-enoyl-sn-glycerol 3-phosphate + Phosphatidylglycerol (dioctadec-11-enoyl, n-C18:1)  (periplasm)

214. Phosphatidate phosphatase (periplasmic, n-C18:1)
   H2O + 1,2-dioctadec-11-enoyl-sn-glycerol 3-phosphate => 1,2-Diacyl-sn-glycerol (dioctadec-11-enoyl, n-C18:1) + Phosphate  (periplasm)
   Genes: pgpB [b1278]

215. Phospholipase A1 (phosphatidate, n-C18:1) (periplasm)
   H2O + 1,2-dioctadec-11-enoyl-sn-glycerol 3-phosphate => 2-octadec-11-enoyl-sn-glycerol 3-phosphate + octadecenoate (n-C18:1)  (periplasm)
   Genes: pldA [b3821]

216. Phospholipase A2 (phosphatidate, n-C18:1) (periplasm)
   H2O + 1,2-dioctadec-11-enoyl-sn-glycerol 3-phosphate => 1-octadec-11-enoyl-sn-glycerol 3-phosphate + H+ + octadecenoate (n-C18:1)  (periplasm)
   Genes: pldA [b3821]

217. Lysophospholipase L1 (2-acylglycerophosphotidate, n-C18:1) (periplasm)
   1-octadec-11-enoyl-sn-glycerol 3-phosphate + H2O => Glycerol 3-phosphate + H+ + octadecenoate (n-C18:1)  (periplasm)
   Genes: tesA [b0494]

218. Phospholipase A1 (phosphatidylglycerol, n-C18:1) (periplasm)
   H2O + Phosphatidylglycerol (dioctadec-11-enoyl, n-C18:1) => 2-Acyl-sn-glycero-3-phosphoglycerol (n-C18:1) + H+ + octadecenoate (n-C18:1)  (periplasm)
   Genes: pldA [b3821]

219. Phospholipase A2 (phosphatidylglycerol, n-C18:1) (periplasm)
   H2O + Phosphatidylglycerol (dioctadec-11-enoyl, n-C18:1) => 1-Acyl-sn-glycero-3-phosphoglycerol (n-C18:1) + H+ + octadecenoate (n-C18:1)  (periplasm)
   Genes: pldA [b3821]

220. Lysophospholipase L1 (2-acylglycerophosphoglycerol, n-C18:1) (periplasm)
   1-Acyl-sn-glycero-3-phosphoglycerol (n-C18:1) + H2O => Glycerophosphoglycerol + H+ + octadecenoate (n-C18:1)  (periplasm)
   Genes: tesA [b0494]

221. phosphatidylglycerol phosphate phosphatase (periplasm, n-C14:0)
   H2O + Phosphatidylglycerophosphate (ditetradecanoyl, n-C14:0) => Phosphatidylglycerol (ditetradecanoyl, n-C14:0) + Phosphate  (periplasm)
   Genes: pgpA [b0418] or pgpB [b1278]

222. phosphatidylglycerol phosphate phosphatase (periplasm, n-C14:1)
   H2O + Phosphatidylglycerophosphate (ditetradec-7-enoyl, n-C14:1) => Phosphatidylglycerol (ditetradec-7-enoyl, n-C14:1) + Phosphate  (periplasm)
   Genes: pgpA [b0418] or pgpB [b1278]

223. phosphatidylglycerol phosphate phosphatase (periplasm, n-C16:0), EC 3.1.3.27
   H2O + Phosphatidylglycerophosphate (dihexadecanoyl, n-C16:0) => Phosphatidylglycerol (dihexadecanoyl, n-C16:0) + Phosphate  (periplasm)
   Genes: pgpA [b0418] or pgpB [b1278]

224. phosphatidylglycerol phosphate phosphatase (periplasm, n-C16:1), EC 3.1.3.27
   H2O + Phosphatidylglycerophosphate (dihexadec-9-enoyl, n-C16:1) => Phosphatidylglycerol (dihexadec-9-enoyl, n-C16:1) + Phosphate  (periplasm)
   Genes: pgpA [b0418] or pgpB [b1278]

225. phosphatidylglycerol phosphate phosphatase (periplasm, n-C18:0), EC 3.1.3.27
   H2O + Phosphatidylglycerophosphate (dioctadecanoyl, n-C18:0) => Phosphatidylglycerol (dioctadecanoyl, n-C18:0) + Phosphate  (periplasm)
   Genes: pgpA [b0418] or pgpB [b1278]

226. phosphatidylglycerol phosphate phosphatase (periplasm, n-C18:1), EC 3.1.3.27
   H2O + Phosphatidylglycerophosphate (dioctadec-11-enoyl, n-C18:1) => Phosphatidylglycerol (dioctadec-11-enoyl, n-C18:1) + Phosphate  (periplasm)
   Genes: pgpA [b0418] or pgpB [b1278]

227. Phospholipase A1 (phosphatidylethanolamine, n-C12:0) (periplasm)
   H2O + phosphatidylethanolamine (didodecanoyl, n-C12:0) => 2-Acyl-sn-glycero-3-phosphoethanolamine (n-C12:0) + Dodecanoate (n-C12:0) + H+  (periplasm)
   Genes: pldA [b3821]

228. Phospholipase A1 (phosphatidylethanolamine, n-C14:0) (periplasm)
   H2O + phosphatidylethanolamine (ditetradecanoyl, n-C14:0) => 2-Acyl-sn-glycero-3-phosphoethanolamine (n-C14:0) + H+ + tetradecanoate (n-C14:0)  (periplasm)
   Genes: pldA [b3821]

229. Phospholipase A1 (phosphatidylethanolamine, n-C14:1) (periplasm)
   H2O + phosphatidylethanolamine (ditetradec-7-enoyl, n-C14:1) => 2-Acyl-sn-glycero-3-phosphoethanolamine (n-C14:1) + H+ + tetradecenoate (n-C14:1)  (periplasm)
   Genes: pldA [b3821]

230. Phospholipase A1 (phosphatidylethanolamine, n-C16:0) (periplasm), EC 3.1.1.32
   H2O + phosphatidylethanolamine (dihexadecanoyl, n-C16:0) => 2-Acyl-sn-glycero-3-phosphoethanolamine (n-C16:0) + H+ + Hexadecanoate (n-C16:0)  (periplasm)
   Genes: pldA [b3821]

231. Phospholipase A1 (phosphatidylethanolamine, n-C16:1) (periplasm)
   H2O + phosphatidylethanolamine (dihexadec-9enoyl, n-C16:1) => 2-Acyl-sn-glycero-3-phosphoethanolamine (n-C16:1) + H+ + Hexadecenoate (n-C16:1)  (periplasm)
   Genes: pldA [b3821]

232. Phospholipase A1 (phosphatidylethanolamine, n-C18:0) (periplasm), EC 3.1.1.32
   H2O + phosphatidylethanolamine (dioctadecanoyl, n-C18:0) => 2-Acyl-sn-glycero-3-phosphoethanolamine (n-C18:0) + H+ + octadecanoate (n-C18:0)  (periplasm)
   Genes: pldA [b3821]

233. Phospholipase A1 (phosphatidylethanolamine, n-C18:1) (periplasm)
   H2O + phosphatidylethanolamine (dioctadec-11-enoyl, n-C18:1) => 2-Acyl-sn-glycero-3-phosphoethanolamine (n-C18:1) + H+ + octadecenoate (n-C18:1)  (periplasm)
   Genes: pldA [b3821]

234. Phospholipase A2 (phosphatidylethanolamine, n-C12:0) (periplasm)
   H2O + phosphatidylethanolamine (didodecanoyl, n-C12:0) => 1-Acyl-sn-glycero-3-phosphoethanolamine (n-C12:0) + Dodecanoate (n-C12:0) + H+  (periplasm)
   Genes: pldA [b3821]

235. Lysophospholipase L1 (2-acylglycerophosphoethanolamine, n-C12:0) (periplasm)
   1-Acyl-sn-glycero-3-phosphoethanolamine (n-C12:0) + H2O => Dodecanoate (n-C12:0) + sn-Glycero-3-phosphoethanolamine + H+  (periplasm)
   Genes: tesA [b0494]

236. Glycerophosphodiester phosphodiesterase (Glycerophosphoethanolamine), EC 3.1.4.2, 3.1.4.46
   sn-Glycero-3-phosphoethanolamine + H2O => Ethanolamine + Glycerol 3-phosphate + H+  (periplasm)
   Genes: glpQ [b2239]

237. Phospholipase A2 (phosphatidylethanolamine, n-C14:0) (periplasm)
   H2O + phosphatidylethanolamine (ditetradecanoyl, n-C14:0) => 1-Acyl-sn-glycero-3-phosphoethanolamine (n-C14:0) + H+ + tetradecanoate (n-C14:0)  (periplasm)
   Genes: pldA [b3821]

238. Lysophospholipase L1 (2-acylglycerophosphoethanolamine, n-C14:0) (periplasm)
   1-Acyl-sn-glycero-3-phosphoethanolamine (n-C14:0) + H2O => sn-Glycero-3-phosphoethanolamine + H+ + tetradecanoate (n-C14:0)  (periplasm)
   Genes: tesA [b0494]

239. Phospholipase A2 (phosphatidylethanolamine, n-C14:1) (periplasm)
   H2O + phosphatidylethanolamine (ditetradec-7-enoyl, n-C14:1) => 1-Acyl-sn-glycero-3-phosphoethanolamine (n-C14:1) + H+ + tetradecenoate (n-C14:1)  (periplasm)
   Genes: pldA [b3821]

240. Lysophospholipase L1 (2-acylglycerophosphoethanolamine, n-C14:1) (periplasm)
   1-Acyl-sn-glycero-3-phosphoethanolamine (n-C14:1) + H2O => sn-Glycero-3-phosphoethanolamine + H+ + tetradecenoate (n-C14:1)  (periplasm)
   Genes: tesA [b0494]

241. Phospholipase A2 (phosphatidylethanolamine, n-C16:0) (periplasm)
   H2O + phosphatidylethanolamine (dihexadecanoyl, n-C16:0) => 1-Acyl-sn-glycero-3-phosphoethanolamine (n-C16:0) + H+ + Hexadecanoate (n-C16:0)  (periplasm)
   Genes: pldA [b3821]

242. Lysophospholipase L1 (2-acylglycerophosphoethanolamine, n-C16:0) (periplasm)
   1-Acyl-sn-glycero-3-phosphoethanolamine (n-C16:0) + H2O => sn-Glycero-3-phosphoethanolamine + H+ + Hexadecanoate (n-C16:0)  (periplasm)
   Genes: tesA [b0494]

243. Phospholipase A2 (phosphatidylethanolamine, n-C16:1) (periplasm)
   H2O + phosphatidylethanolamine (dihexadec-9enoyl, n-C16:1) => 1-Acyl-sn-glycero-3-phosphoethanolamine (n-C16:1) + H+ + Hexadecenoate (n-C16:1)  (periplasm)
   Genes: pldA [b3821]

244. Lysophospholipase L1 (2-acylglycerophosphoethanolamine, n-C16:1) (periplasm)
   1-Acyl-sn-glycero-3-phosphoethanolamine (n-C16:1) + H2O => sn-Glycero-3-phosphoethanolamine + H+ + Hexadecenoate (n-C16:1)  (periplasm)
   Genes: tesA [b0494]

245. Phospholipase A2 (phosphatidylethanolamine, n-C18:0) (periplasm)
   H2O + phosphatidylethanolamine (dioctadecanoyl, n-C18:0) => 1-Acyl-sn-glycero-3-phosphoethanolamine (n-C18:0) + H+ + octadecanoate (n-C18:0)  (periplasm)
   Genes: pldA [b3821]

246. Lysophospholipase L1 (2-acylglycerophosphoethanolamine, n-C18:0) (periplasm)
   1-Acyl-sn-glycero-3-phosphoethanolamine (n-C18:0) + H2O => sn-Glycero-3-phosphoethanolamine + H+ + octadecanoate (n-C18:0)  (periplasm)
   Genes: tesA [b0494]

247. Phospholipase A2 (phosphatidylethanolamine, n-C18:1) (periplasm)
   H2O + phosphatidylethanolamine (dioctadec-11-enoyl, n-C18:1) => 1-Acyl-sn-glycero-3-phosphoethanolamine (n-C18:1) + H+ + octadecenoate (n-C18:1)  (periplasm)
   Genes: pldA [b3821]

248. Lysophospholipase L1 (2-acylglycerophosphoethanolamine, n-C18:1) (periplasm)
   1-Acyl-sn-glycero-3-phosphoethanolamine (n-C18:1) + H2O => sn-Glycero-3-phosphoethanolamine + H+ + octadecenoate (n-C18:1)  (periplasm)
   Genes: tesA [b0494]